1261063.4 (emmamglass/bacterialvaginosis_interactions): Thiamine metabolism
Organism: Gardnerella pickettii JCP8017B
7 reactions and 5 genes.
The model file names no subsystems; reactions are grouped by the subsystem or pathway that their identifiers have in BiGG, VMH, KEGG or MetaCyc, so a group may be only a fragment of its pathway.
Gene identifiers with a prefix, such as gvg:HMPREF0421_20209, appear to be sequence matches in KEGG and can belong to other species.

1. Hydroxymethylpyrimidine Kinase (Phosphorylating), EC 2.7.1.49
   Toxopyrimidine + ATP <-> ADP + H+ + 4-Amino-5-phosphomethyl-2-methylpyrimidine  (cytosol)
   Genes: gvg:HMPREF0421_20209

2. Hydroxymethylpyrimidine Phosphokinase, EC 2.7.4.7
   4-Amino-5-phosphomethyl-2-methylpyrimidine + ATP <-> 4-Amino-2-methyl-5-diphosphomethylpyrimidine + ADP  (cytosol)
   Genes: gvg:HMPREF0421_20209

3. Hydroxyethylthiazole Kinase, EC 2.7.1.50
   4-Methyl-5--2-hydroxyethyl-thiazole + ATP <-> 4-Methyl-5--2-phosphoethyl-thiazole + ADP + H+  (cytosol)
   Genes: gvh:HMPREF9231_0090

4. Thiamin Hydrolase, EC 3.5.99.2
   Toxopyrimidine + 4-Methyl-5--2-hydroxyethyl-thiazole -> H2O + Thiamin  (cytosol)
   Genes: gvh:HMPREF9231_0569

5. Thiamine Pyrophosphokinase, EC 2.7.6.2
   ATP + Thiamin <-> AMP + TPP + H+  (cytosol)
   Genes: gvg:HMPREF0421_21167

6. Thiamin Diphosphate Phosphohydrolase, EC 3.6.1.15
   TPP + H2O <-> Phosphate + H+ + Thiamine phosphate  (cytosol)
   Genes: psuu:Psuf_007680

7. Rxnqt-4191.D, EC 3.1.3.-, 3.1.3.100, 3.1.3.2
   Thiamine phosphate + H2O -> Thiamin + Phosphate + H+  (cytosol)
   Genes: psuu:Psuf_007680